One subsystem of Path2Models BMID000000141630, a genome-scale metabolic model of Salmonella enterica subsp. enterica serovar Typhi str. P-stx-12: 30 reactions and 46 genes.
The model assigns no subsystems; reactions are grouped by the KEGG pathway of their KEGG reaction, so a group may be only a fragment of its pathway. Arrows are two-way because the pipeline did not curate directions.

reaction | equation | compartment | EC | gene rule | PMID
CDP-diacylglycerol:L-serine 3-phosphatidyltransferase | H(+) + CMP + 3-sn-phosphatidyl-L-serine <=> a CDP-diacylglycerol + L-serine | intracellular | 2.7.8.8 | STBHUCCB_2780 or MetaCyc_GH9O_322_MONOMER | -
CTP:phosphatidate cytidyltransferase | H(+) + diphosphate(3-) + a CDP-diacylglycerol <=> H(+) + a 1,2-diacylglycerol-3-phosphate + CTP(3-) | intracellular | 2.7.7.41 | STBHUCCB_2440 or MetaCyc_GH9O_284_MONOMER | -
acyl-CoA:1-acyl-sn-glycerol-3-phosphate 2-O-acyltransferase | a 1,2-diacylglycerol-3-phosphate + CoA <=> 1-acyl-sn-glycerol 3-phosphate + acyl-CoA | intracellular | 2.3.1.51 | STBHUCCB_32690 or MetaCyc_GH9O_3953_MONOMER | -
acyl-CoA:sn-glycerol-3-phosphate 1-O-acyltransferase | CoA + 1-acyl-sn-glycerol 3-phosphate <=> acyl-CoA + sn-glycerol 3-phosphate(2-) | intracellular | 2.3.1.15 | STBHUCCB_18370 or STBHUCCB_33050 or STBHUCCB_43800 or MetaCyc_GH9O_3992_MONOMER or MetaCyc_GH9O_5207_MONOMER | -
sn-Glycero-3-phosphoethanolamine glycerophosphohydrolase | H2O + sn-glycero-3-phosphoethanolamine zwitterion <=> H(+) + ethanolamine + sn-glycerol 3-phosphate(2-) | intracellular | 3.1.4.2, 3.1.4.46 | STBHUCCB_41970 or STBHUCCB_6220 | -
ethanolamine ammonia-lyase (acetaldehyde-forming) | NH4(+) + acetaldehyde <=> ethanolamine | intracellular | 4.3.1.7 | STBHUCCB_4340 or STBHUCCB_4350 or STBHUCCB_4360 or MetaCyc_GH9O_494_MONOMER | -
L-1-phosphatidylethanolamine:L-serine phosphatidyltransferase | ethanolamine + 3-sn-phosphatidyl-L-serine <=> sn-glycero-3-phosphoethanolamine zwitterion + L-serine | intracellular | 2.7.8.29 | STBHUCCB_46540 | -
Phosphatidylethanolamine 2-acylhydrolase | H2O + sn-glycero-3-phosphoethanolamine zwitterion <=> H(+) + fatty acid anion + 1-acyl-sn-glycero-3-phosphoethanolamine | intracellular | 3.1.1.4 | STBHUCCB_35290 or MetaCyc_GH9O_4900_MONOMER | -
Phosphatidylcholine 1-acylhydrolase | H(+) + 2-acylglycerophosphocholine + fatty acid anion <=> H(+) + a 1,2-diacyl-sn-glycero-3-phosphocholine + H2O | intracellular | 3.1.1.32 | STBHUCCB_35290 | -
Phosphatidylcholine 2-acylhydrolase | H(+) + fatty acid anion + 1-acylglycerophosphocholine <=> H(+) + a 1,2-diacyl-sn-glycero-3-phosphocholine + H2O | intracellular | 3.1.1.4 | STBHUCCB_35290 or MetaCyc_GH9O_4900_MONOMER | -
Phosphatidylserine 1-acylhydrolase | H2O + 3-sn-phosphatidyl-L-serine <=> 2-acyl-sn-glycero-3-phosphoserine + fatty acid anion | intracellular | 3.1.1.32 | STBHUCCB_35290 | -
Phosphatidylethanolamine 1-acylhydrolase | H2O + sn-glycero-3-phosphoethanolamine zwitterion <=> H(+) + fatty acid anion + 2-acyl-sn-glycero-3-phosphoethanolamine | intracellular | 3.1.1.32 | STBHUCCB_35290 | -
1-Acyl-sn-glycero-3-phosphoethanolamine aldehydohydrolase | H2O + 1-acyl-sn-glycero-3-phosphoethanolamine <=> H(+) + sn-glycero-3-phosphoethanolamine zwitterion + fatty acid anion | intracellular | 3.1.1.5 | STBHUCCB_35250 | -
L-2-Lysophosphatidylethanolamine aldehydohydrolase | H2O + 2-acyl-sn-glycero-3-phosphoethanolamine <=> sn-glycero-3-phosphoethanolamine zwitterion + fatty acid anion | intracellular | 3.1.1.5 | STBHUCCB_35250 | -
R02744 | H2O + 2-acylglycerophosphocholine <=> H(+) + L-alpha-glycerophosphocholine + fatty acid anion | intracellular | 3.1.1.5 | STBHUCCB_35250 or MetaCyc_GH9O_4904_MONOMER | -
1-Acyl-sn-glycero-3-phosphocholine acylhydrolase | H2O + 1-acylglycerophosphocholine <=> L-alpha-glycerophosphocholine + fatty acid anion | intracellular | 3.1.1.4, 3.1.1.5 | STBHUCCB_35250 | -
sn-Glycero-3-phosphocholine glycerophosphohydrolase | H2O + L-alpha-glycerophosphocholine <=> H(+) + sn-glycerol 3-phosphate(2-) + choline | intracellular | 3.1.4.2, 3.1.4.46 | STBHUCCB_41970 or STBHUCCB_6220 | -
sn-Glycerol-3-phosphate:NAD+ 2-oxidoreductase | H(+) + NADH(2-) + glycerone phosphate <=> sn-glycerol 3-phosphate(2-) + NAD(+) | intracellular | 1.1.1.261, 1.1.1.8, 1.1.1.94 | STBHUCCB_40300 | -
sn-Glycerol-3-phosphate:NADP+ 2-oxidoreductase | H(+) + NADPH + glycerone phosphate <=> NADP(+) + sn-glycerol 3-phosphate(2-) | intracellular | 1.1.1.261, 1.1.1.94 | STBHUCCB_40300 or MetaCyc_GH9O_4370_MONOMER or MetaCyc_GH9O_4586_MONOMER | -
sn-Glycerol-3-phosphate:(acceptor) 2-oxidoreductase | H(+) + sn-glycerol 3-phosphate(2-) + FAD <=> H(+) + FADH2 + glycerone phosphate | intracellular | 1.1.5.3, 1.1.99.5 | STBHUCCB_42180 or STBHUCCB_6180 or STBHUCCB_6190 or STBHUCCB_6200 | -
Phosphatidylglycerophosphate phosphohydrolase | H2O + 3-(3-sn-phosphatidyl)-sn-glycerol 1-phosphate <=> sn-glycerol 3-phosphate(2-) + phosphate | intracellular | 3.1.3.27 | STBHUCCB_17220 or STBHUCCB_25830 or MetaCyc_GH9O_1538_MONOMER or MetaCyc_GH9O_3156_MONOMER | -
CDP-diacylglycerol:sn-glycerol-3-phosphate 3-phosphatidyltransferase | H(+) + CMP + 3-(3-sn-phosphatidyl)-sn-glycerol 1-phosphate <=> a CDP-diacylglycerol + sn-glycerol 3-phosphate(2-) | intracellular | 2.7.8.5 | STBHUCCB_10040 or MetaCyc_GH9O_1209_MONOMER | -
CDP-diacylglycerol phosphatidylhydrolase | H2O + a CDP-diacylglycerol <=> 2 H(+) + a 1,2-diacylglycerol-3-phosphate + CMP | intracellular | 3.6.1.26 | STBHUCCB_37380 or MetaCyc_GH9O_5027_MONOMER | -
ATP:1,2-diacylglycerol 3-phosphotransferase | H(+) + a 1,2-diacylglycerol-3-phosphate + ADP <=> ATP + 1,2-diacyl-sn-glycerol | intracellular | 2.7.1.107 | STBHUCCB_43810 or MetaCyc_GH9O_5208_MONOMER | -
1,2-diacyl-sn-glycerol 3-phosphate phosphohydrolase | 1,2-diacyl-sn-glycerol + phosphate <=> a 1,2-diacylglycerol-3-phosphate + H2O | intracellular | 3.1.3.4, 3.1.3.81 | STBHUCCB_43810 | -
CTP:1,2-diacyl-sn-glycerol 3-phosphotransferase | H(+) + a 1,2-diacylglycerol-3-phosphate + CDP <=> 1,2-diacyl-sn-glycerol + CTP(3-) | intracellular | 2.7.1.174 | STBHUCCB_43810 | -
CDP-diacylglycerol:phosphatidylglycerol 3-phosphatidyltransferase | H(+) + CMP + a cardiolipin <=> a CDP-diacylglycerol + sn-glycerol 3-phosphate(2-) | intracellular | 2.7.8.-, 2.7.8.5 | STBHUCCB_17550 or STBHUCCB_22000 or MetaCyc_GH9O_1502_MONOMER | -
R07390 | alditol + a cardiolipin <=> 2 sn-glycerol 3-phosphate(2-) | intracellular | 2.7.8.- | STBHUCCB_17550 or STBHUCCB_22000 or MetaCyc_GH9O_1502_MONOMER or MetaCyc_GH9O_2701_MONOMER | -
Phsophatidyl-L-serine carboxy-lyase | H(+) + 3-sn-phosphatidyl-L-serine <=> CO(2) + sn-glycero-3-phosphoethanolamine zwitterion | intracellular | 4.1.1.65 | STBHUCCB_46540 or MetaCyc_GH9O_5470_MONOMER | -
2-Acyl-sn-glycero-3-phosphoethanolamine O-acyltransferase | 2-acyl-sn-glycero-3-phosphoethanolamine + acyl-[acyl-carrier protein] <=> sn-glycero-3-phosphoethanolamine zwitterion + holo-[acyl-carrier protein] | intracellular | 2.3.1.40 | STBHUCCB_30770 or MetaCyc_GH9O_3736_MONOMER | -

Genes: STBHUCCB_2780, MetaCyc_GH9O_322_MONOMER, STBHUCCB_32690, MetaCyc_GH9O_3953_MONOMER, STBHUCCB_18370, STBHUCCB_33050, STBHUCCB_43800, MetaCyc_GH9O_3992_MONOMER, MetaCyc_GH9O_5207_MONOMER, STBHUCCB_43810, MetaCyc_GH9O_5208_MONOMER, STBHUCCB_35290, MetaCyc_GH9O_4900_MONOMER, STBHUCCB_41970, STBHUCCB_6220, STBHUCCB_40300, MetaCyc_GH9O_4370_MONOMER, MetaCyc_GH9O_4586_MONOMER, STBHUCCB_42180, STBHUCCB_6180, STBHUCCB_6190, STBHUCCB_6200, STBHUCCB_4340, STBHUCCB_4350, STBHUCCB_4360, MetaCyc_GH9O_494_MONOMER, STBHUCCB_17220, STBHUCCB_25830, MetaCyc_GH9O_1538_MONOMER, MetaCyc_GH9O_3156_MONOMER, STBHUCCB_35250, STBHUCCB_2440, MetaCyc_GH9O_284_MONOMER, MetaCyc_GH9O_4904_MONOMER, STBHUCCB_46540, MetaCyc_GH9O_5470_MONOMER, STBHUCCB_30770, MetaCyc_GH9O_3736_MONOMER, STBHUCCB_37380, MetaCyc_GH9O_5027_MONOMER, STBHUCCB_10040, MetaCyc_GH9O_1209_MONOMER, STBHUCCB_17550, STBHUCCB_22000, MetaCyc_GH9O_1502_MONOMER, MetaCyc_GH9O_2701_MONOMER

Subsystem: Glycerophospholipid metabolism